Aliivibrio_salmonicida_A_A25_bc69__testmultiplegenomes_RAST_fbamodel_SEED_model (TheMEMOLab/SalmonMicrobialGenomeAtlas_SMGA): Citrate cycle (TCA cycle)
Organism: Aliivibrio salmonicida
11 reactions and 9 genes.
The model file names no subsystems; reactions are grouped by the subsystem or pathway that their identifiers have in BiGG, VMH, KEGG or MetaCyc, so a group may be only a fragment of its pathway.

1. (S)-malate:NAD+ oxidoreductase (rxn00248_c0), EC 1.1.1.299, 1.1.1.37
   NAD + L-Malate <=> NADH + Oxaloacetate + H+  (cytosol_0)
   Genes: Aliivibrio_salmonicida_A_A25_bc69__testmultiplegenomes.RAST.CDS.243

2. acetyl CoA oxaloacetate C acetyltransferase thioester hydrolysing (rxn00256_c0), EC 2.3.3.1, 2.3.3.16, 2.3.3.3
   H2O + Acetyl-CoA + Oxaloacetate => CoA + H+ + Citrate  (cytosol_0)
   Genes: Aliivibrio_salmonicida_A_A25_bc69__testmultiplegenomes.RAST.CDS.829

3. citrate hydro lyase cis aconitate forming (rxn00974_c0), EC 4.2.1.3, 4.2.1.4
   Citrate <=> H2O + cis-Aconitate  (cytosol_0)
   Genes: Aliivibrio_salmonicida_A_A25_bc69__testmultiplegenomes.RAST.CDS.2445

4. isocitrate hydro lyase cis aconitate forming (rxn01388_c0), EC 4.2.1.3
   Isocitrate <=> H2O + cis-Aconitate  (cytosol_0)
   Genes: Aliivibrio_salmonicida_A_A25_bc69__testmultiplegenomes.RAST.CDS.2445

5. Succinate:CoA ligase (ADP-forming) (rxn00285_c0), EC 6.2.1.5
   ATP + CoA + Succinate <=> ADP + Phosphate + Succinyl-CoA  (cytosol_0)
   Genes: Aliivibrio_salmonicida_A_A25_bc69__testmultiplegenomes.RAST.CDS.837 and Aliivibrio_salmonicida_A_A25_bc69__testmultiplegenomes.RAST.CDS.836

6. succinyl-CoA:enzyme N6-(dihydrolipoyl)lysine S-succinyltransferase (rxn01872_c0), EC 2.3.1.61
   Succinyl-CoA + Dihydrolipoamide <=> CoA + S-Succinyldihydrolipoamide  (cytosol_0)
   Genes: Aliivibrio_salmonicida_A_A25_bc69__testmultiplegenomes.RAST.CDS.835

7. 3-Carboxy-1-hydroxypropyl-ThPP:lipoamde (rxn02376_c0), EC 1.2.4.2
   Lipoamide + 3-Carboxy-1-hydroxypropyl-ThPP <=> TPP + S-Succinyldihydrolipoamide  (cytosol_0)
   Genes: Aliivibrio_salmonicida_A_A25_bc69__testmultiplegenomes.RAST.CDS.834

8. 2-Oxoglutarate:Thiamin diphosphate 2-oxidoreductase(decarboxylating (rxn00441_c0), EC 1.2.4.2
   2-Oxoglutarate + TPP + H+ => CO2 + 3-Carboxy-1-hydroxypropyl-ThPP  (cytosol_0)
   Genes: Aliivibrio_salmonicida_A_A25_bc69__testmultiplegenomes.RAST.CDS.834

9. S malate hydro lyase fumarate forming (rxn00799_c0), EC 4.2.1.2
   L-Malate <=> H2O + Fumarate  (cytosol_0)
   Genes: Aliivibrio_salmonicida_A_A25_bc69__testmultiplegenomes.RAST.CDS.1588

10. Isocitrate:NADP+ oxidoreductase (decarboxylating) (rxn01387_c0), EC 1.1.1.42
   NADP + Isocitrate <=> NADPH + H+ + Oxalosuccinate  (cytosol_0)
   Genes: Aliivibrio_salmonicida_A_A25_bc69__testmultiplegenomes.RAST.CDS.2052

11. oxalosuccinate carboxy lyase 2 oxoglutarate forming (rxn00199_c0), EC 1.1.1.42, 4.1.1.-
   H+ + Oxalosuccinate => CO2 + 2-Oxoglutarate  (cytosol_0)
   Genes: Aliivibrio_salmonicida_A_A25_bc69__testmultiplegenomes.RAST.CDS.2052

Genes: Aliivibrio_salmonicida_A_A25_bc69__testmultiplegenomes.RAST.CDS.2052, Aliivibrio_salmonicida_A_A25_bc69__testmultiplegenomes.RAST.CDS.834, Aliivibrio_salmonicida_A_A25_bc69__testmultiplegenomes.RAST.CDS.835, Aliivibrio_salmonicida_A_A25_bc69__testmultiplegenomes.RAST.CDS.243, Aliivibrio_salmonicida_A_A25_bc69__testmultiplegenomes.RAST.CDS.837, Aliivibrio_salmonicida_A_A25_bc69__testmultiplegenomes.RAST.CDS.836, Aliivibrio_salmonicida_A_A25_bc69__testmultiplegenomes.RAST.CDS.1588, Aliivibrio_salmonicida_A_A25_bc69__testmultiplegenomes.RAST.CDS.2445, Aliivibrio_salmonicida_A_A25_bc69__testmultiplegenomes.RAST.CDS.829